Propanoate metabolism - Idiomarina sp. OT37-5b
KEGG pathway idt00640
Organism: Idiomarina sp. OT37-5b (Prokaryotes > Bacteria > other Gammaproteobacteria > Idiomarina)
Genes are placed on KEGG's reference pathway by orthology. The organism may not use every step.
Class: Metabolism > Carbohydrate metabolism

Methylcitrate cycle (module M00982, complete in this genome):
1. Oxaloacetate + Propanoyl-CoA <=> 2-Methylcitrate. 2-Methylcitrate + CoA <=> Propanoyl-CoA + Oxaloacetate + H2O (R00931, EC 2.3.3.5). Catalysed by 2-methylcitrate synthase: C5610_07095.
2. 2-Methylcitrate => 2-Methyl-trans-aconitate. 2-Methylcitrate <=> 2-Methyl-trans-aconitate + H2O (R11263, EC 4.2.1.117). Catalysed by 2-methylcitrate dehydratase (2-methyl-trans-aconitate forming): C5610_07090.
3. 2-Methyl-trans-aconitate <=> (Z)-But-2-ene-1,2,3-tricarboxylate (R11264, EC 5.3.3.-). Catalysed by 2-methylaconitate isomerase: prpF (C5610_07085).
Alternative to steps 2-3: 2-Methylcitrate => (Z)-But-2-ene-1,2,3-tricarboxylate. 2-Methylcitrate <=> (Z)-But-2-ene-1,2,3-tricarboxylate + H2O (R04424, EC 4.2.1.79). Catalysed by 2-methylcitrate dehydratase: prpD (C5610_06400).
4. (Z)-But-2-ene-1,2,3-tricarboxylate <=> (2S,3R)-3-Hydroxybutane-1,2,3-tricarboxylate. (2S,3R)-3-Hydroxybutane-1,2,3-tricarboxylate <=> (Z)-But-2-ene-1,2,3-tricarboxylate + H2O (R04425, EC 4.2.1.99). Catalysed by aconitate hydratase 2 / 2-methylisocitrate dehydratase: acnB (C5610_01905).
5. (2S,3R)-3-Hydroxybutane-1,2,3-tricarboxylate <=> Succinate. (2S,3R)-3-Hydroxybutane-1,2,3-tricarboxylate <=> Pyruvate + Succinate (R00409, EC 4.1.3.30). Catalysed by methylisocitrate lyase: C5610_07100.
6. Succinate => Fumarate. Quinone + Succinate <=> Hydroquinone + Fumarate (R02164, EC 1.3.5.1). Catalysed by succinate dehydrogenase flavoprotein subunit: C5610_07515; succinate dehydrogenase iron-sulfur subunit: sdhB (C5610_07510); succinate dehydrogenase cytochrome b subunit: sdhC (C5610_07525); succinate dehydrogenase membrane anchor subunit: sdhD (C5610_07520).
7. Fumarate => (S)-Malate. (S)-Malate <=> Fumarate + H2O (R01082, EC 4.2.1.2). Catalysed by fumarate hydratase, class I: C5610_08455; fumarate hydratase, class II: aspA (C5610_04215).
8. (S)-Malate => Oxaloacetate. (S)-Malate + NAD+ <=> Oxaloacetate + NADH + H+ (R00342, EC 1.1.1.37). Catalysed by malate dehydrogenase: C5610_01940.

Further reactions:
Propenoyl-CoA <=> 3-Hydroxypropionyl-CoA. 3-Hydroxypropionyl-CoA <=> Propenoyl-CoA + H2O (R03045, EC 4.2.1.17). Catalysed by 3-hydroxyacyl-CoA dehydrogenase / enoyl-CoA hydratase / 3-hydroxybutyryl-CoA epimerase: C5610_03885; 3-hydroxyacyl-CoA dehydrogenase / enoyl-CoA hydratase / 3-hydroxybutyryl-CoA epimerase / enoyl-CoA isomerase: C5610_00055.
3-Oxopropanoate => Acetyl-CoA. 3-Oxopropanoate + CoA + NAD+ <=> Acetyl-CoA + CO2 + NADH + H+ (R00705, EC 1.2.1.18, 1.2.1.27). Catalysed by malonate-semialdehyde dehydrogenase (acetylating) / methylmalonate-semialdehyde dehydrogenase: mmsA (C5610_04560).
3-Oxopropanoate => Acetyl-CoA. 3-Oxopropanoate + CoA + NADP+ <=> Acetyl-CoA + CO2 + NADPH + H+ (R00706, EC 1.2.1.18). Catalysed by malonate-semialdehyde dehydrogenase (acetylating) / methylmalonate-semialdehyde dehydrogenase: mmsA.
Propanoyl-CoA <=> Propionyladenylate. Propionyladenylate + CoA <=> AMP + Propanoyl-CoA (R00926, EC 6.2.1.1, 6.2.1.17). Catalysed by acetyl-CoA synthetase: acs (C5610_02675); propionyl-CoA synthetase: prpE (C5610_03445).
Propionyladenylate <=> Propanoate. ATP + Propanoate <=> Diphosphate + Propionyladenylate (R01354, EC 6.2.1.1, 6.2.1.17). Catalysed by acetyl-CoA synthetase: acs; propionyl-CoA synthetase: prpE.
Thiamin diphosphate + 2-Oxobutanoate => 2-(alpha-Hydroxypropyl)thiamine diphosphate. 2-Oxobutanoate + Thiamin diphosphate <=> 2-(alpha-Hydroxypropyl)thiamine diphosphate + CO2 (R10996, EC 1.2.4.4). Catalysed by 2-oxoisovalerate dehydrogenase E1 component subunit alpha: C5610_08320; 2-oxoisovalerate dehydrogenase E1 component subunit beta: C5610_08315; 2-oxoisovalerate dehydrogenase E1 component: C5610_00460.
2-(alpha-Hydroxypropyl)thiamine diphosphate + Enzyme N6-(lipoyl)lysine <=> Enzyme N6-(S-propyldihydrolipoyl)lysine + Thiamin diphosphate (R10997, EC 1.2.4.4). Catalysed by 2-oxoisovalerate dehydrogenase E1 component subunit alpha: C5610_08320; 2-oxoisovalerate dehydrogenase E1 component subunit beta: C5610_08315; 2-oxoisovalerate dehydrogenase E1 component: C5610_00460.
Enzyme N6-(S-propyldihydrolipoyl)lysine => Enzyme N6-(dihydrolipoyl)lysine + Propanoyl-CoA. Propanoyl-CoA + Enzyme N6-(dihydrolipoyl)lysine <=> CoA + Enzyme N6-(S-propyldihydrolipoyl)lysine (R10998, EC 2.3.1.168). Catalysed by 2-oxoisovalerate dehydrogenase E2 component (dihydrolipoyl transacylase): C5610_08310.
Enzyme N6-(dihydrolipoyl)lysine => Enzyme N6-(lipoyl)lysine. Enzyme N6-(dihydrolipoyl)lysine + NAD+ <=> Enzyme N6-(lipoyl)lysine + NADH + H+ (R07618, EC 1.8.1.4). Catalysed by dihydrolipoyl dehydrogenase: lpdA (C5610_01855).
Acetyl-CoA => Malonyl-CoA. ATP + Acetyl-CoA + HCO3- <=> ADP + Orthophosphate + Malonyl-CoA (R00742, EC 6.4.1.2). Catalysed by acetyl-CoA carboxylase, biotin carboxylase subunit: accC (C5610_11940); acetyl-CoA carboxylase carboxyl transferase subunit alpha: C5610_08360; acetyl-CoA carboxylase carboxyl transferase subunit beta: C5610_03715; acetyl-CoA carboxylase biotin carboxyl carrier protein: C5610_11935.
(S)-Methylmalonate semialdehyde => Propanoyl-CoA. (S)-Methylmalonate semialdehyde + CoA + NAD+ <=> Propanoyl-CoA + CO2 + NADH + H+ (R00935, EC 1.2.1.27). Catalysed by malonate-semialdehyde dehydrogenase (acetylating) / methylmalonate-semialdehyde dehydrogenase: mmsA.
Succinate <=> Succinyl-CoA. ATP + Succinate + CoA <=> ADP + Orthophosphate + Succinyl-CoA (R00405, EC 6.2.1.5). Catalysed by succinyl-CoA synthetase alpha subunit: C5610_07490; succinyl-CoA synthetase beta subunit: C5610_07495.

Compounds on the reference map, across all species:
Acetyl-CoA; Succinate; Thiamin diphosphate; Malonyl-CoA; Succinyl-CoA; beta-Alanine; Propanoyl-CoA; 2-Oxobutanoate; Glycerone phosphate; Propanoate; (S)-Lactate; 3-Oxopropanoate; (S)-Lactaldehyde; Propanal; Acrylic acid; Methylglyoxal; Propane-1,2-diol; (S)-Methylmalonyl-CoA; Propynoate; Lactoyl-CoA; Propenoyl-CoA; 3-Hydroxypropanoate; (R)-Methylmalonyl-CoA; Methylmalonate; 2-Methylcitrate; beta-Alanyl-CoA; Propanoyl phosphate; (Z)-But-2-ene-1,2,3-tricarboxylate; (2S,3R)-3-Hydroxybutane-1,2,3-tricarboxylate; Hydroxyacetone; 3-Hydroxypropionyl-CoA; Propane-1-ol; Propionyladenylate; 2-Hydroxybutanoic acid; 3-Oxopropionyl-CoA; (S)-Methylmalonate semialdehyde; Enzyme N6-(lipoyl)lysine; Enzyme N6-(dihydrolipoyl)lysine; 2-(alpha-Hydroxypropyl)thiamine diphosphate; Enzyme N6-(S-propyldihydrolipoyl)lysine; 2-Methyl-trans-aconitate

Modules complete in this genome:
Methylcitrate cycle (M00982)

Related pathways:
Glycolysis / Gluconeogenesis; Citrate cycle (TCA cycle); Glycine, serine and threonine metabolism; Cysteine and methionine metabolism; Valine, leucine and isoleucine degradation; beta-Alanine metabolism; Pyruvate metabolism; C5-Branched dibasic acid metabolism; Pantothenate and CoA biosynthesis
